One subsystem of 190146.13 (emmamglass/ProbioticsAndWomensHealth), a genome-scale metabolic model of Actinotignum urinale: 13 reactions and 16 genes.
The model file names no subsystems; reactions are grouped by the subsystem or pathway that their identifiers have in BiGG, VMH, KEGG or MetaCyc, so a group may be only a fragment of its pathway.
Gene identifiers with a prefix, such as asg:FB03_02665, appear to be sequence matches in KEGG and can belong to other species.

1. Nad(P)(+) Transhydrogenase (B-Specific), EC 1.6.1.1, 1.6.1.2, 1.6.1.3
   NAD + NADPH <=> NADH + NADP  (cytosol)
   Genes: asg:FB03_02665 or asg:FB03_02660

2. Rxnbwi-19.X, EC 2.7.1.23
   ATP + NAD <=> NADP + ADP + H+  (cytosol)
   Genes: asg:FB03_01715

3. NAD diphosphatase, EC 3.6.1.22, 3.6.1.9
   H2O + NAD => AMP + 2 H+ + Nicotinamide ribonucleotide  (cytosol)
   Genes: asg:FB03_08595

4. Atp:Nicotinamide-Nucleotide Adenylyltransferase, Nucleus, EC 2.7.7.1, 2.7.7.18
   Nicotinamide ribonucleotide + ATP <=> NAD + PPi  (cytosol)
   Genes: asg:FB03_02760 or mul:MUL_3692

5. Nicotinamide-D-ribonucleotide amidohydrolase, EC 3.5.1.42
   H2O + Nicotinamide ribonucleotide <=> NH3 + Nicotinate ribonucleotide  (cytosol)
   Genes: actt:DDD63_07530

6. Atp:Nicotinamide-Nucleotide Adenylyltransferase, Nucleus, EC 2.7.7.1, 2.7.7.18
   Nicotinate ribonucleotide + ATP => Deamido-NAD + PPi  (cytosol)
   Genes: asg:FB03_02760 or mul:MUL_3692

7. Nad(+) Synthase (Glutamine-Hydrolysing), EC 6.3.5.1
   H2O + ATP + L-Glutamine + Deamido-NAD => NAD + PPi + AMP + L-Glutamate + 2 H+  (cytosol)
   Genes: asg:FB03_03615

8. Deamino-NAD+ nucleotidohydrolase, EC 3.6.1.22, 3.6.1.9
   H2O + Deamido-NAD <=> AMP + 2 H+ + Nicotinate ribonucleotide  (cytosol)
   Genes: asg:FB03_08595

9. Nicotinate Phosphoribosyltransferase, EC 2.4.2.11
   PPi + Nicotinate ribonucleotide <=> PRPP + Niacin  (cytosol)
   Genes: aaxa:NCTC10138_01451 or asg:FB03_03055

10. Nicotinamidase, EC 3.5.1.19, 3.5.1.4
   H2O + Nicotinamide <=> NH3 + Niacin  (cytosol)
   Genes: cpeg:CPELA_02575 or tbw:NCTC13354_00737

11. Nicotinate D-ribonucleotide phosphohydrolase, EC 3.1.3.5
   H2O + Nicotinate ribonucleotide => Nicotinate D-ribonucleoside + Phosphate  (cytosol)
   Genes: bih:BIP78_1623

12. Nicotinamide ribonucleotide phosphohydrolase, EC 3.1.3.5
   H2O + Nicotinamide ribonucleotide <=> Phosphate + N-Ribosylnicotinamide  (cytosol)
   Genes: bih:BIP78_1623

13. N-ribosylnicotinamide ribohydrolase, EC 3.2.2.-, 3.2.2.1
   N-Ribosylnicotinamide + H2O => Nicotinamide + beta-D-Ribofuranose + H+  (cytosol)
   Genes: are:AL755_00800 or gva:HMPREF0424_0577 or bast:BAST_1644

Genes: are:AL755_00800, gva:HMPREF0424_0577, bast:BAST_1644, asg:FB03_02760, mul:MUL_3692, asg:FB03_02665, asg:FB03_02660, cpeg:CPELA_02575, tbw:NCTC13354_00737, asg:FB03_03615, asg:FB03_01715, aaxa:NCTC10138_01451, asg:FB03_03055, asg:FB03_08595, actt:DDD63_07530, bih:BIP78_1623

Subsystem: Nicotinate and nicotinamide metabolism